# Cardiolipin Biosynthesis CL(18:1(9Z)/22:6(4Z,7Z,10Z,13Z,16Z,19Z)/16:1(9Z)/18:0) (SMP0655329)

Organism: Rattus norvegicus
Category: Metabolite Pathway / Metabolic
Propagated by homology from SMP0216269

## Description
Cardiolipin (CL) is an important component of the inner mitochondrial membrane where it constitutes about 20% of the total lipid composition. It is essential for the optimal function of numerous enzymes that are involved in mitochondrial energy metabolism (Wikipedia). Cardiolipin biosynthesis occurs mainly in the mitochondria, but there also exists an alternative synthesis route for CDP-diacylglycerol that takes place in the endoplasmic reticulum. This second route may supplement this pathway. All membrane-localized enzymes are coloured dark green in the image. First, dihydroxyacetone phosphate (or glycerone phosphate) from glycolysis is used by the cytosolic enzyme glycerol-3-phosphate dehydrogenase [NAD(+)] to synthesize sn-glycerol 3-phosphate. Second, the mitochondrial outer membrane enzyme glycerol-3-phosphate acyltransferase esterifies an acyl-group to the sn-1 position of sn-glycerol 3-phosphate to form 1-acyl-sn-glycerol 3-phosphate (lysophosphatidic acid or LPA). Third, the enzyme 1-acyl-sn-glycerol-3-phosphate acyltransferase converts LPA into phosphatidic acid (PA or 1,2-diacyl-sn-glycerol 3-phosphate) by esterifying an acyl-group to the sn-2 position of the glycerol backbone. PA is then transferred to the inner mitochondrial membrane to continue cardiolipin synthesis. Fourth, magnesium-dependent phosphatidate cytidylyltransferase catalyzes the conversion of PA into CDP-diacylglycerol. Fifth, CDP-diacylglycerol--glycerol-3-phosphate 3-phosphatidyltransferase synthesizes phosphatidylglycerophosphate (PGP). Sixth, phosphatidylglycerophosphatase and protein-tyrosine phosphatase dephosphorylates PGP to form phosphatidylglycerol (PG). Last, cardiolipin synthase catalyzes the synthesis of cardiolipin by transferring a phosphatidyl group from a second CDP-diacylglycerol to PG. It requires a divalent metal cation cofactor.

## References
PMID 15057822, PMID 22673903, PMID 15489334, PMID 15632090